Aflatoxin biosynthesis in Lactococcus lactis subsp. cremoris (strain SK11)
Subsystem of Path2Models BMID000000141638, a genome-scale metabolic model of Lactococcus lactis subsp. cremoris (strain SK11). It holds 1 reaction and 4 genes.
The model assigns no subsystems; reactions are grouped by the KEGG pathway of their KEGG reaction, so a group may be only a fragment of its pathway. Arrows are two-way because the pipeline did not curate directions.

reaction | equation | compartment | EC | gene rule | PMID
MNXR358_i: Acetyl-CoA:carbon-dioxide ligase (ADP-forming) | H(+) + malonyl-CoA(5-) + ADP + phosphate ⇌ acetyl-CoA(4-) + ATP + bicarbonate | intracellular | 6.4.1.2 | LACR_0826 or LACR_0828 or LACR_0829 or LACR_0830 | -

Genes: LACR_0826, LACR_0828, LACR_0829, LACR_0830